Lactobacillus rhamnosus strain LR5 (Tjmoutinho/Lactobacillus): Glutathione metabolism
Organism: Lacticaseibacillus rhamnosus
5 reactions and 6 genes.
The model file names no subsystems; reactions are grouped by the subsystem or pathway that their identifiers have in BiGG, VMH, KEGG or MetaCyc, so a group may be only a fragment of its pathway.

- H2O + Cys-Gly ⇌ Glycine + L-Cysteine in the cytosol. L-cysteinylglycine dipeptidase (EC 3.4.11.1, 3.4.11.2, 3.4.11.23), encoded by 47715_._310_._peg_._1061 or (47715_._310_._peg_._1602 or 47715_._310_._peg_._320).
- ATP + L-Glutamate + L-Cysteine → ADP + Phosphate + H+ + gamma-Glutamylcysteine in the cytosol. L-Glutamate:L-cysteine gamma-ligase (ADP-forming) (EC 6.3.2.2), encoded by 47715_._310_._peg_._1174.
- L-Glutamate + Cys-Gly → H2O + GSH in the cytosol. glutathione gamma-glutamylaminopeptidase (EC 2.3.2.2, 3.4.19.13), no gene assigned.
- H2O2 + 2 GSH → 2 H2O + Oxidized glutathione in the cytosol. Glutathione:hydrogen-peroxide oxidoreductase (EC 1.11.1.9), encoded by 47715_._310_._peg_._846 or 47715_._310_._peg_._846.
- 2 GSH + H2S2O3 ⇌ H+ + Sulfite + Oxidized glutathione + H2S in the cytosol. Thiosulfate:thiol sulfurtransferase (EC 2.8.1.3), encoded by 47715_._310_._peg_._1262.